Sulfur metabolism - Leclercia sp. Colony189
KEGG pathway ler00920
Organism: Leclercia sp. Colony189 (Prokaryotes > Bacteria > Enterobacteria > Leclercia)
The steps and any description are KEGG's general ones. This genome's genes are matched to them by orthology.
Class: Metabolism > Energy metabolism

Sulfur is an essential element for life and the metabolism of organic sulfur compounds plays an important role in the global sulfur cycle. Sulfur occurs in various oxidation states ranging from +6 in sulfate to -2 in sulfide (H2S). Sulfate reduction can occur in both an energy consuming assimilatory pathway and an energy producing dissimilatory pathway. The assimilatory pathway, which is found in a wide range of organisms, produces reduced sulfur compounds for the biosynthesis of S-containing amino acids and does not lead to direct excretion of sulfide. In the dissimilatory pathway, which is restricted to obligatory anaerobic bacterial and archaeal lineages, sulfate (or sulfur) is the terminal electron acceptor of the respiratory chain producing large quantities of inorganic sulfide. Both pathways start from the activation of sulfate by reaction with ATP to form adenylyl sulfate (APS). In the assimilatory pathway APS is converted to 3'-phosphoadenylyl sulfate (PAPS) and then reduced to sulfite, and sulfite is further reduced to sulfide by the assimilatory sulfite reductase. In the dissimilatory pathway APS is directly reduced to sulfite, and sulfite is further reduced to sulfide by the dissimilatory sulfite reductase. The capacity for oxidation of sulfur is quite widespread among bacteria and archaea, comprising phototrophs and chemolithoautotrophs. The SOX (sulfur-oxidation) system is a well-known sulfur oxidation pathway and is found in both photosynthetic and non-photosynthetic sulfur-oxidizing bacteria. Green sulfur bacteria and purple sulfur bacteria carry out anoxygenic photosynthesis with reduced sulfur compounds such as sulfide and elemental sulfur, as well as thiosulfate (in some species with the SOX system), as the electron donor for photoautotrophic growth. In some chemolithoautotrophic sulfur oxidizers (such as Thiobacillus denitrificans), it has been suggested that dissimilatory sulfur reduction enzymes operate in the reverse direction, forming a sulfur oxidation pathway from sulfite to APS and then to sulfate.

## Assimilatory sulfate reduction, sulfate => H2S (module M00176, complete in this genome)
1) Sulfate <=> Adenylyl sulfate. ATP + Sulfate <=> Diphosphate + Adenylyl sulfate (R00529, EC 2.7.7.4). Catalysed by sulfate adenylyltransferase subunit 1: cysN (GNG29_18260); sulfate adenylyltransferase subunit 2: cysD (GNG29_18265).
2) Adenylyl sulfate => 3'-Phosphoadenylyl sulfate. ATP + Adenylyl sulfate <=> ADP + 3'-Phosphoadenylyl sulfate (R00509, EC 2.7.1.25). Catalysed by adenylylsulfate kinase: cysC (GNG29_18255).
3) 3'-Phosphoadenylyl sulfate => Sulfite. Thioredoxin + 3'-Phosphoadenylyl sulfate <=> Thioredoxin disulfide + Sulfite + Adenosine 3',5'-bisphosphate (R02021, EC 1.8.4.8). Catalysed by phosphoadenosine phosphosulfate reductase: cysH (GNG29_18280).
4) Sulfite <=> Hydrogen sulfide. Hydrogen sulfide + 3 NADP+ + 3 H2O <=> Sulfite + 3 NADPH + 3 H+ (R00858, EC 1.8.1.2). Catalysed by sulfite reductase (NADPH) flavoprotein alpha-component: cysJ (GNG29_18290); sulfite reductase (NADPH) hemoprotein beta-component: cysI (GNG29_18285).

## Cysteine biosynthesis, serine => cysteine (module M00021, complete in this genome)
1) L-Serine => O-Acetyl-L-serine. L-Serine + Acetyl-CoA <=> O-Acetyl-L-serine + CoA (R00586, EC 2.3.1.30). Catalysed by serine O-acetyltransferase: cysE (GNG29_00580).
2) O-Acetyl-L-serine + Hydrogen sulfide => L-Cysteine. O-Acetyl-L-serine + Hydrogen sulfide <=> L-Cysteine + Acetate (R00897, EC 2.5.1.47). Catalysed by cysteine synthase: GNG29_05245, cysK (GNG29_16295).

## Further reactions
  3'-Phosphoadenylyl sulfate => Adenylyl sulfate. 3'-Phosphoadenylyl sulfate + H2O <=> Adenylyl sulfate + Orthophosphate (R00508, EC 3.1.3.7). Catalysed by 3'(2'), 5'-bisphosphate nucleotidase: cysQ (GNG29_02475).
  O-Succinyl-L-homoserine + Hydrogen sulfide => Succinate + L-Homocysteine. O-Succinyl-L-homoserine + Hydrogen sulfide <=> L-Homocysteine + Succinate (R01288, EC 2.5.1.48). Catalysed by cystathionine gamma-synthase: metB (GNG29_22425).
  Dimethyl sulfoxide => Dimethyl sulfide. Dimethyl sulfide + Menaquinone + H2O <=> Dimethyl sulfoxide + Menaquinol (R09501, EC 1.8.5.3). Catalysed by anaerobic dimethyl sulfoxide reductase subunit A: dmsA (GNG29_07675); anaerobic dimethyl sulfoxide reductase subunit B: dmsB (GNG29_07680); anaerobic dimethyl sulfoxide reductase subunit C: GNG29_07685.
  Thiosulfate => Sulfite. Thiosulfate + Cyanide ion <=> Sulfite + Thiocyanate (R01931, EC 2.8.1.1). Catalysed by thiosulfate/3-mercaptopyruvate sulfurtransferase: sseA (GNG29_16675); thiosulfate sulfurtransferase: glpE (GNG29_21335).
  L-Homoserine => O-Succinyl-L-homoserine. Succinyl-CoA + L-Homoserine <=> CoA + O-Succinyl-L-homoserine (R01777, EC 2.3.1.46). Catalysed by homoserine O-succinyltransferase/O-acetyltransferase: metA (GNG29_01045).
  Taurine => Sulfite. Taurine + 2-Oxoglutarate + Oxygen <=> Sulfite + Aminoacetaldehyde + Succinate + CO2 (R05320, EC 1.14.11.17). Catalysed by taurine dioxygenase: tauD (GNG29_04855).
  Alkanesulfonate => Sulfite. Alkanesulfonate + Reduced FMN + Oxygen <=> Aldehyde + FMN + Sulfite + H2O (R07210, EC 1.14.14.5). Catalysed by FMN reductase: ssuE (GNG29_07870); alkanesulfonate monooxygenase: ssuD (GNG29_07860).
  Methanesulfonic acid => Sulfite. Methanesulfonic acid + Reduced FMN + Oxygen <=> FMN + Sulfite + H2O + Formaldehyde (R10206, EC 1.14.14.34, 1.14.14.5). Catalysed by FMN reductase: ssuE; alkanesulfonate monooxygenase: ssuD.

## Other genes on the map
  cysA (GNG29_16325): sulfate/thiosulfate ABC transporter ATP-binding protein CysA [K02045; EC 7.3.2.3]
  cysT (GNG29_16335): sulfate/thiosulfate ABC transporter permease CysT [K02046]
  cysW (GNG29_16330): sulfate/thiosulfate ABC transporter permease CysW [K02047]
  GNG29_16340: sulfate ABC transporter substrate-binding protein [K02048]
  tauB (GNG29_04845): taurine ABC transporter ATP-binding subunit [K10831; EC 7.6.2.7]
  tauA (GNG29_04840): taurine ABC transporter substrate-binding protein [K15551]
  tauC (GNG29_04850): taurine ABC transporter permease TauC [K15552]
  GNG29_07865: aliphatic sulfonate ABC transporter substrate-binding protein [K15553]
  ssuC (GNG29_07855): aliphatic sulfonate ABC transporter permease SsuC [K15554]
  ssuB (GNG29_07850): aliphatic sulfonates ABC transporter ATP-binding protein [K15555; EC 7.6.2.14]
  GNG29_22535: sulfate ABC transporter substrate-binding protein [K23163]

## Modules complete in this genome
  Cysteine biosynthesis, serine => cysteine (M00021)
  Assimilatory sulfate reduction, sulfate => H2S (M00176)
